Organism: Homo sapiens

Associated metabolites
PC(22:6(4Z,7Z,10Z,12E,16Z,19Z)-OH(14)/22:2(13Z,16Z)); PC(22:6(4Z,7Z,10Z,12E,16Z,19Z)-OH(14)/22:3(10Z,13Z,16Z)); PC(22:6(4Z,7Z,10Z,12E,16Z,19Z)-OH(14)/22:4(7Z,10Z,13Z,16Z)); PC(22:6(4Z,7Z,10Z,12E,16Z,19Z)-OH(14)/22:5(4Z,7Z,10Z,13Z,16Z)); PC(22:6(4Z,7Z,10Z,12E,16Z,19Z)-OH(14)/22:5(7Z,10Z,13Z,16Z,19Z)); PC(22:6(4Z,7Z,10Z,12E,16Z,19Z)-OH(14)/22:6(4Z,7Z,10Z,13Z,16Z,19Z)); PC(22:6(4Z,7Z,10Z,12E,16Z,19Z)-OH(14)/24:0); PC(22:6(4Z,7Z,10Z,12E,16Z,19Z)-OH(14)/24:1(15Z)); PC(22:6(4Z,7Z,10Z,12E,16Z,19Z)-OH(14)/2:0); PC(22:6(4Z,7Z,10Z,12E,16Z,19Z)-OH(14)/DiMe(11,3)); PC(22:6(4Z,7Z,10Z,12E,16Z,19Z)-OH(14)/DiMe(13,5)); PC(22:6(4Z,7Z,10Z,12E,16Z,19Z)-OH(14)/DiMe(9,3)); PC(22:6(4Z,7Z,10Z,12E,16Z,19Z)-OH(14)/DiMe(9,5)); PC(22:6(4Z,7Z,10Z,12E,16Z,19Z)-OH(14)/P-16:0); PC(22:6(4Z,7Z,10Z,12E,16Z,19Z)-OH(14)/P-18:0); PC(22:6(4Z,7Z,10Z,12E,16Z,19Z)-OH(14)/P-18:1(11Z)); PC(22:6(4Z,7Z,10Z,12E,16Z,19Z)-OH(14)/P-18:1(9Z)); PC(22:6(4Z,7Z,10Z,13E,15E,19Z)-OH(17)/14:0); PC(22:6(4Z,7Z,10Z,13E,15E,19Z)-OH(17)/14:1(9Z)); PC(22:6(4Z,7Z,10Z,13E,15E,19Z)-OH(17)/15:0); PC(22:6(4Z,7Z,10Z,13E,15E,19Z)-OH(17)/16:0); PC(22:6(4Z,7Z,10Z,13E,15E,19Z)-OH(17)/16:1(9Z)); PC(22:6(4Z,7Z,10Z,13E,15E,19Z)-OH(17)/17:0); PC(22:6(4Z,7Z,10Z,13E,15E,19Z)-OH(17)/18:0); PC(22:6(4Z,7Z,10Z,13E,15E,19Z)-OH(17)/18:1(11Z)); PC(22:6(4Z,7Z,10Z,13E,15E,19Z)-OH(17)/18:1(9Z)); PC(22:6(4Z,7Z,10Z,13E,15E,19Z)-OH(17)/18:2(9Z,12Z)); PC(22:6(4Z,7Z,10Z,13E,15E,19Z)-OH(17)/18:3(6Z,9Z,12Z)); PC(22:6(4Z,7Z,10Z,13E,15E,19Z)-OH(17)/18:3(9Z,12Z,15Z)); PC(22:6(4Z,7Z,10Z,13E,15E,19Z)-OH(17)/18:4(6Z,9Z,12Z,15Z)); PC(22:6(4Z,7Z,10Z,13E,15E,19Z)-OH(17)/20:0); PC(22:6(4Z,7Z,10Z,13E,15E,19Z)-OH(17)/20:1(11Z)); PC(22:6(4Z,7Z,10Z,13E,15E,19Z)-OH(17)/20:2(11Z,14Z)); PC(22:6(4Z,7Z,10Z,13E,15E,19Z)-OH(17)/20:3(5Z,8Z,11Z)); PC(22:6(4Z,7Z,10Z,13E,15E,19Z)-OH(17)/20:3(8Z,11Z,14Z)); PC(22:6(4Z,7Z,10Z,13E,15E,19Z)-OH(17)/20:4(5Z,8Z,11Z,14Z)); PC(22:6(4Z,7Z,10Z,13E,15E,19Z)-OH(17)/20:4(8Z,11Z,14Z,17Z)); PC(22:6(4Z,7Z,10Z,13E,15E,19Z)-OH(17)/20:5(5Z,8Z,11Z,14Z,17Z)); PC(22:6(4Z,7Z,10Z,13E,15E,19Z)-OH(17)/22:0); PC(22:6(4Z,7Z,10Z,13E,15E,19Z)-OH(17)/22:1(13Z)); PC(22:6(4Z,7Z,10Z,13E,15E,19Z)-OH(17)/22:2(13Z,16Z)); PC(22:6(4Z,7Z,10Z,13E,15E,19Z)-OH(17)/22:3(10Z,13Z,16Z)); PC(22:6(4Z,7Z,10Z,13E,15E,19Z)-OH(17)/22:4(7Z,10Z,13Z,16Z)); PC(22:6(4Z,7Z,10Z,13E,15E,19Z)-OH(17)/22:5(4Z,7Z,10Z,13Z,16Z)); PC(22:6(4Z,7Z,10Z,13E,15E,19Z)-OH(17)/22:5(7Z,10Z,13Z,16Z,19Z)); PC(22:6(4Z,7Z,10Z,13E,15E,19Z)-OH(17)/22:6(4Z,7Z,10Z,13Z,16Z,19Z)); PC(22:6(4Z,7Z,10Z,13E,15E,19Z)-OH(17)/24:0); PC(22:6(4Z,7Z,10Z,13E,15E,19Z)-OH(17)/24:1(15Z)); PC(22:6(4Z,7Z,10Z,13E,15E,19Z)-OH(17)/2:0); PC(22:6(4Z,7Z,10Z,13E,15E,19Z)-OH(17)/DiMe(11,3)); PC(22:6(4Z,7Z,10Z,13E,15E,19Z)-OH(17)/DiMe(11,5)); PC(22:6(4Z,7Z,10Z,13E,15E,19Z)-OH(17)/DiMe(13,5)); PC(22:6(4Z,7Z,10Z,13E,15E,19Z)-OH(17)/DiMe(9,3)); PC(22:6(4Z,7Z,10Z,13E,15E,19Z)-OH(17)/DiMe(9,5)); PC(22:6(4Z,7Z,10Z,13E,15E,19Z)-OH(17)/P-16:0); PC(22:6(4Z,7Z,10Z,13E,15E,19Z)-OH(17)/P-18:0); PC(22:6(4Z,7Z,10Z,13E,15E,19Z)-OH(17)/P-18:1(11Z)); PC(22:6(4Z,7Z,10Z,13E,15E,19Z)-OH(17)/P-18:1(9Z)); PC(22:6(4Z,7Z,10Z,13Z,16Z,19Z)/18:1(12Z)-2OH(9,10)); PC(22:6(4Z,7Z,10Z,13Z,16Z,19Z)/18:1(12Z)-O(9S,10R)); PC(22:6(4Z,7Z,10Z,13Z,16Z,19Z)/18:1(9Z)-O(12,13)); PC(22:6(4Z,7Z,10Z,13Z,16Z,19Z)/18:2(10E,12Z)+=O(9)); PC(22:6(4Z,7Z,10Z,13Z,16Z,19Z)/18:2(9Z,11E)+=O(13)); PC(22:6(4Z,7Z,10Z,13Z,16Z,19Z)/18:3(10,12,15)-OH(9)); PC(22:6(4Z,7Z,10Z,13Z,16Z,19Z)/18:3(9,11,15)-OH(13)); PC(22:6(4Z,7Z,10Z,13Z,16Z,19Z)/20:3(5Z,11Z,14Z)-O(8,9)); PC(22:6(4Z,7Z,10Z,13Z,16Z,19Z)/20:3(5Z,8Z,11Z)-O(14R,15S)); PC(22:6(4Z,7Z,10Z,13Z,16Z,19Z)/20:3(5Z,8Z,14Z)-O(11S,12R)); PC(22:6(4Z,7Z,10Z,13Z,16Z,19Z)/20:3(6,8,11)-OH(5)); PC(22:6(4Z,7Z,10Z,13Z,16Z,19Z)/20:3(8Z,11Z,14Z)-2OH(5,6)); PC(22:6(4Z,7Z,10Z,13Z,16Z,19Z)/20:3(8Z,11Z,14Z)-O(5,6)); PC(22:6(4Z,7Z,10Z,13Z,16Z,19Z)/20:4(5E,8Z,12Z,14Z)-OH(11R)); PC(22:6(4Z,7Z,10Z,13Z,16Z,19Z)/20:4(5Z,7E,11Z,14Z)-OH(9)); PC(22:6(4Z,7Z,10Z,13Z,16Z,19Z)/20:4(5Z,8Z,10E,14Z)-OH(12S)); PC(22:6(4Z,7Z,10Z,13Z,16Z,19Z)/20:4(5Z,8Z,11Z,13E)+=O(15)); PC(22:6(4Z,7Z,10Z,13Z,16Z,19Z)/20:4(5Z,8Z,11Z,13E)-OH(15S)); PC(22:6(4Z,7Z,10Z,13Z,16Z,19Z)/20:4(5Z,8Z,11Z,14Z)-OH(16R)); PC(22:6(4Z,7Z,10Z,13Z,16Z,19Z)/20:4(5Z,8Z,11Z,14Z)-OH(17)); PC(22:6(4Z,7Z,10Z,13Z,16Z,19Z)/20:4(5Z,8Z,11Z,14Z)-OH(18R)); PC(22:6(4Z,7Z,10Z,13Z,16Z,19Z)/20:4(5Z,8Z,11Z,14Z)-OH(19S)); PC(22:6(4Z,7Z,10Z,13Z,16Z,19Z)/20:4(5Z,8Z,11Z,14Z)-OH(20)); PC(22:6(4Z,7Z,10Z,13Z,16Z,19Z)/20:4(6E,8Z,11Z,13E)-2OH(5S,15S)); PC(22:6(4Z,7Z,10Z,13Z,16Z,19Z)/20:4(6E,8Z,11Z,14Z)+=O(5)); PC(22:6(4Z,7Z,10Z,13Z,16Z,19Z)/20:4(6E,8Z,11Z,14Z)-OH(5S)); PC(22:6(4Z,7Z,10Z,13Z,16Z,19Z)/20:4(6Z,8E,10E,14Z)-2OH(5S,12R)); PC(22:6(4Z,7Z,10Z,13Z,16Z,19Z)/20:4(7E,9E,11Z,13E)-3OH(5S,6R,15S)); PC(22:6(4Z,7Z,10Z,13Z,16Z,19Z)/20:4(8Z,11Z,14Z,17Z)-2OH(5S,6R)); PC(22:6(4Z,7Z,10Z,13Z,16Z,19Z)/20:5(5Z,8Z,10E,14Z,17Z)-OH(12)); PC(22:6(4Z,7Z,10Z,13Z,16Z,19Z)/20:5(5Z,8Z,11Z,14Z,16E)-OH(18)); PC(22:6(4Z,7Z,10Z,13Z,16Z,19Z)/20:5(5Z,8Z,11Z,14Z,16E)-OH(18R)); PC(22:6(4Z,7Z,10Z,13Z,16Z,19Z)/20:5(6E,8Z,11Z,14Z,17Z)-OH(5)); PC(22:6(4Z,7Z,10Z,13Z,16Z,19Z)/20:5(7Z,9Z,11E,13E,17Z)-3OH(5,6,15)); PC(22:6(4Z,7Z,10Z,13Z,16Z,19Z)/22:5(4Z,7Z,10Z,13Z,19Z)-O(16,17)); PC(22:6(4Z,7Z,10Z,13Z,16Z,19Z)/22:6(4Z,7Z,10Z,12E,16Z,19Z)-OH(14)); PC(22:6(4Z,7Z,10Z,13Z,16Z,19Z)/22:6(4Z,7Z,10Z,13E,15E,19Z)-OH(17)); PC(22:6(4Z,7Z,10Z,13Z,16Z,19Z)/22:6(4Z,7Z,11E,13Z,15E,19Z)-2OH(10S,17)); PC(22:6(4Z,7Z,10Z,13Z,16Z,19Z)/22:6(4Z,8Z,10Z,13Z,16Z,19Z)-OH(7)); PC(22:6(4Z,7Z,10Z,13Z,16Z,19Z)/22:6(5Z,7Z,10Z,13Z,16Z,19Z)-OH(4)); PC(22:6(4Z,7Z,10Z,13Z,16Z,19Z)/22:6(5Z,8E,10Z,13Z,15E,19Z)-2OH(7S, 17S)); PC(22:6(4Z,7Z,10Z,13Z,16Z,19Z)/5-iso PGF2VI); PC(22:6(4Z,7Z,10Z,13Z,16Z,19Z)/6 keto-PGF1alpha); PC(22:6(4Z,7Z,10Z,13Z,16Z,19Z)/LTE4); PC(22:6(4Z,7Z,10Z,13Z,16Z,19Z)/PGD1); PC(22:6(4Z,7Z,10Z,13Z,16Z,19Z)/PGD2); PC(22:6(4Z,7Z,10Z,13Z,16Z,19Z)/PGE1); PC(22:6(4Z,7Z,10Z,13Z,16Z,19Z)/PGE2); PC(22:6(4Z,7Z,10Z,13Z,16Z,19Z)/PGF1alpha); PC(22:6(4Z,7Z,10Z,13Z,16Z,19Z)/PGF2alpha); PC(22:6(4Z,7Z,10Z,13Z,16Z,19Z)/PGJ2); PC(22:6(4Z,7Z,10Z,13Z,16Z,19Z)/TXB2); PC(22:6(4Z,7Z,11E,13Z,15E,19Z)-2OH(10S,17)/14:0); PC(22:6(4Z,7Z,11E,13Z,15E,19Z)-2OH(10S,17)/14:1(9Z)); PC(22:6(4Z,7Z,11E,13Z,15E,19Z)-2OH(10S,17)/15:0); PC(22:6(4Z,7Z,11E,13Z,15E,19Z)-2OH(10S,17)/16:0); PC(22:6(4Z,7Z,11E,13Z,15E,19Z)-2OH(10S,17)/16:1(9Z)); PC(22:6(4Z,7Z,11E,13Z,15E,19Z)-2OH(10S,17)/17:0); PC(22:6(4Z,7Z,11E,13Z,15E,19Z)-2OH(10S,17)/18:0); PC(22:6(4Z,7Z,11E,13Z,15E,19Z)-2OH(10S,17)/18:1(11Z)); PC(22:6(4Z,7Z,11E,13Z,15E,19Z)-2OH(10S,17)/18:1(9Z)); PC(22:6(4Z,7Z,11E,13Z,15E,19Z)-2OH(10S,17)/18:2(9Z,12Z)); PC(22:6(4Z,7Z,11E,13Z,15E,19Z)-2OH(10S,17)/18:3(6Z,9Z,12Z)); PC(22:6(4Z,7Z,11E,13Z,15E,19Z)-2OH(10S,17)/18:3(9Z,12Z,15Z)); PC(22:6(4Z,7Z,11E,13Z,15E,19Z)-2OH(10S,17)/18:4(6Z,9Z,12Z,15Z)); PC(22:6(4Z,7Z,11E,13Z,15E,19Z)-2OH(10S,17)/20:0); PC(22:6(4Z,7Z,11E,13Z,15E,19Z)-2OH(10S,17)/20:1(11Z)); PC(22:6(4Z,7Z,11E,13Z,15E,19Z)-2OH(10S,17)/20:2(11Z,14Z)); PC(22:6(4Z,7Z,11E,13Z,15E,19Z)-2OH(10S,17)/20:3(5Z,8Z,11Z)); PC(22:6(4Z,7Z,11E,13Z,15E,19Z)-2OH(10S,17)/20:3(8Z,11Z,14Z)); PC(22:6(4Z,7Z,11E,13Z,15E,19Z)-2OH(10S,17)/20:4(5Z,8Z,11Z,14Z)); PC(22:6(4Z,7Z,11E,13Z,15E,19Z)-2OH(10S,17)/20:4(8Z,11Z,14Z,17Z)); PC(22:6(4Z,7Z,11E,13Z,15E,19Z)-2OH(10S,17)/20:5(5Z,8Z,11Z,14Z,17Z)); PC(22:6(4Z,7Z,11E,13Z,15E,19Z)-2OH(10S,17)/22:0); PC(22:6(4Z,7Z,11E,13Z,15E,19Z)-2OH(10S,17)/22:1(13Z)); PC(22:6(4Z,7Z,11E,13Z,15E,19Z)-2OH(10S,17)/22:2(13Z,16Z)); PC(22:6(4Z,7Z,11E,13Z,15E,19Z)-2OH(10S,17)/22:3(10Z,13Z,16Z)); PC(22:6(4Z,7Z,11E,13Z,15E,19Z)-2OH(10S,17)/22:4(7Z,10Z,13Z,16Z)); PC(22:6(4Z,7Z,11E,13Z,15E,19Z)-2OH(10S,17)/22:5(4Z,7Z,10Z,13Z,16Z)); PC(22:6(4Z,7Z,11E,13Z,15E,19Z)-2OH(10S,17)/22:5(7Z,10Z,13Z,16Z,19Z)); PC(22:6(4Z,7Z,11E,13Z,15E,19Z)-2OH(10S,17)/22:6(4Z,7Z,10Z,13Z,16Z,19Z)); PC(22:6(4Z,7Z,11E,13Z,15E,19Z)-2OH(10S,17)/24:0); PC(22:6(4Z,7Z,11E,13Z,15E,19Z)-2OH(10S,17)/24:1(15Z)); PC(22:6(4Z,7Z,11E,13Z,15E,19Z)-2OH(10S,17)/2:0); PC(22:6(4Z,7Z,11E,13Z,15E,19Z)-2OH(10S,17)/DiMe(11,3)); PC(22:6(4Z,7Z,11E,13Z,15E,19Z)-2OH(10S,17)/DiMe(11,5)); PC(22:6(4Z,7Z,11E,13Z,15E,19Z)-2OH(10S,17)/DiMe(13,5)); PC(22:6(4Z,7Z,11E,13Z,15E,19Z)-2OH(10S,17)/DiMe(9,3)); PC(22:6(4Z,7Z,11E,13Z,15E,19Z)-2OH(10S,17)/DiMe(9,5)); PC(22:6(4Z,7Z,11E,13Z,15E,19Z)-2OH(10S,17)/P-16:0); PC(22:6(4Z,7Z,11E,13Z,15E,19Z)-2OH(10S,17)/P-18:0); PC(22:6(4Z,7Z,11E,13Z,15E,19Z)-2OH(10S,17)/P-18:1(11Z)); PC(22:6(4Z,7Z,11E,13Z,15E,19Z)-2OH(10S,17)/P-18:1(9Z)); PC(22:6(4Z,8Z,10Z,13Z,16Z,19Z)-OH(7)/14:0); PC(22:6(4Z,8Z,10Z,13Z,16Z,19Z)-OH(7)/14:1(9Z)); PC(22:6(4Z,8Z,10Z,13Z,16Z,19Z)-OH(7)/15:0); PC(22:6(4Z,8Z,10Z,13Z,16Z,19Z)-OH(7)/16:0); PC(22:6(4Z,8Z,10Z,13Z,16Z,19Z)-OH(7)/16:1(9Z)); PC(22:6(4Z,8Z,10Z,13Z,16Z,19Z)-OH(7)/17:0); PC(22:6(4Z,8Z,10Z,13Z,16Z,19Z)-OH(7)/18:0); PC(22:6(4Z,8Z,10Z,13Z,16Z,19Z)-OH(7)/18:1(11Z)); PC(22:6(4Z,8Z,10Z,13Z,16Z,19Z)-OH(7)/18:1(9Z)); PC(22:6(4Z,8Z,10Z,13Z,16Z,19Z)-OH(7)/18:2(9Z,12Z)); PC(22:6(4Z,8Z,10Z,13Z,16Z,19Z)-OH(7)/18:3(6Z,9Z,12Z)); PC(22:6(4Z,8Z,10Z,13Z,16Z,19Z)-OH(7)/18:3(9Z,12Z,15Z)); PC(22:6(4Z,8Z,10Z,13Z,16Z,19Z)-OH(7)/18:4(6Z,9Z,12Z,15Z)); PC(22:6(4Z,8Z,10Z,13Z,16Z,19Z)-OH(7)/20:0); PC(22:6(4Z,8Z,10Z,13Z,16Z,19Z)-OH(7)/20:1(11Z)); PC(22:6(4Z,8Z,10Z,13Z,16Z,19Z)-OH(7)/20:2(11Z,14Z)); PC(22:6(4Z,8Z,10Z,13Z,16Z,19Z)-OH(7)/20:3(5Z,8Z,11Z)); PC(22:6(4Z,8Z,10Z,13Z,16Z,19Z)-OH(7)/20:3(8Z,11Z,14Z)); PC(22:6(4Z,8Z,10Z,13Z,16Z,19Z)-OH(7)/20:4(5Z,8Z,11Z,14Z)); PC(22:6(4Z,8Z,10Z,13Z,16Z,19Z)-OH(7)/20:4(8Z,11Z,14Z,17Z)); PC(22:6(4Z,8Z,10Z,13Z,16Z,19Z)-OH(7)/20:5(5Z,8Z,11Z,14Z,17Z)); PC(22:6(4Z,8Z,10Z,13Z,16Z,19Z)-OH(7)/22:0); PC(22:6(4Z,8Z,10Z,13Z,16Z,19Z)-OH(7)/22:1(13Z)); PC(22:6(4Z,8Z,10Z,13Z,16Z,19Z)-OH(7)/22:2(13Z,16Z)); PC(22:6(4Z,8Z,10Z,13Z,16Z,19Z)-OH(7)/22:3(10Z,13Z,16Z)); PC(22:6(4Z,8Z,10Z,13Z,16Z,19Z)-OH(7)/22:4(7Z,10Z,13Z,16Z)); PC(22:6(4Z,8Z,10Z,13Z,16Z,19Z)-OH(7)/22:5(4Z,7Z,10Z,13Z,16Z)); PC(22:6(4Z,8Z,10Z,13Z,16Z,19Z)-OH(7)/22:5(7Z,10Z,13Z,16Z,19Z)); PC(22:6(4Z,8Z,10Z,13Z,16Z,19Z)-OH(7)/22:6(4Z,7Z,10Z,13Z,16Z,19Z)); PC(22:6(4Z,8Z,10Z,13Z,16Z,19Z)-OH(7)/24:0); PC(22:6(4Z,8Z,10Z,13Z,16Z,19Z)-OH(7)/24:1(15Z)); PC(22:6(4Z,8Z,10Z,13Z,16Z,19Z)-OH(7)/2:0); PC(22:6(4Z,8Z,10Z,13Z,16Z,19Z)-OH(7)/DiMe(11,3)); PC(22:6(4Z,8Z,10Z,13Z,16Z,19Z)-OH(7)/DiMe(11,5)); PC(22:6(4Z,8Z,10Z,13Z,16Z,19Z)-OH(7)/DiMe(13,5)); PC(22:6(4Z,8Z,10Z,13Z,16Z,19Z)-OH(7)/DiMe(9,3)); PC(22:6(4Z,8Z,10Z,13Z,16Z,19Z)-OH(7)/DiMe(9,5)); PC(22:6(4Z,8Z,10Z,13Z,16Z,19Z)-OH(7)/P-16:0); PC(22:6(4Z,8Z,10Z,13Z,16Z,19Z)-OH(7)/P-18:0); PC(22:6(4Z,8Z,10Z,13Z,16Z,19Z)-OH(7)/P-18:1(11Z)); PC(22:6(4Z,8Z,10Z,13Z,16Z,19Z)-OH(7)/P-18:1(9Z)); PC(22:6(5Z,7Z,10Z,13Z,16Z,19Z)-OH(4)/14:0); PC(22:6(5Z,7Z,10Z,13Z,16Z,19Z)-OH(4)/14:1(9Z)); PC(22:6(5Z,7Z,10Z,13Z,16Z,19Z)-OH(4)/15:0); PC(22:6(5Z,7Z,10Z,13Z,16Z,19Z)-OH(4)/16:0); PC(22:6(5Z,7Z,10Z,13Z,16Z,19Z)-OH(4)/16:1(9Z)); PC(22:6(5Z,7Z,10Z,13Z,16Z,19Z)-OH(4)/17:0); PC(22:6(5Z,7Z,10Z,13Z,16Z,19Z)-OH(4)/18:0); PC(22:6(5Z,7Z,10Z,13Z,16Z,19Z)-OH(4)/18:1(11Z)); PC(22:6(5Z,7Z,10Z,13Z,16Z,19Z)-OH(4)/18:1(9Z)); PC(22:6(5Z,7Z,10Z,13Z,16Z,19Z)-OH(4)/18:2(9Z,12Z)); PC(22:6(5Z,7Z,10Z,13Z,16Z,19Z)-OH(4)/18:3(6Z,9Z,12Z)); PC(22:6(5Z,7Z,10Z,13Z,16Z,19Z)-OH(4)/18:3(9Z,12Z,15Z)); PC(22:6(5Z,7Z,10Z,13Z,16Z,19Z)-OH(4)/18:4(6Z,9Z,12Z,15Z)); PC(22:6(5Z,7Z,10Z,13Z,16Z,19Z)-OH(4)/20:0); PC(22:6(5Z,7Z,10Z,13Z,16Z,19Z)-OH(4)/20:1(11Z)); PC(22:6(5Z,7Z,10Z,13Z,16Z,19Z)-OH(4)/20:2(11Z,14Z)); PC(22:6(5Z,7Z,10Z,13Z,16Z,19Z)-OH(4)/20:3(5Z,8Z,11Z)); PC(22:6(5Z,7Z,10Z,13Z,16Z,19Z)-OH(4)/20:3(8Z,11Z,14Z)); PC(22:6(5Z,7Z,10Z,13Z,16Z,19Z)-OH(4)/20:4(5Z,8Z,11Z,14Z)); PC(22:6(5Z,7Z,10Z,13Z,16Z,19Z)-OH(4)/20:4(8Z,11Z,14Z,17Z)); PC(22:6(5Z,7Z,10Z,13Z,16Z,19Z)-OH(4)/20:5(5Z,8Z,11Z,14Z,17Z)); PC(22:6(5Z,7Z,10Z,13Z,16Z,19Z)-OH(4)/22:0); PC(22:6(5Z,7Z,10Z,13Z,16Z,19Z)-OH(4)/22:1(13Z)); PC(22:6(5Z,7Z,10Z,13Z,16Z,19Z)-OH(4)/22:2(13Z,16Z)); PC(22:6(5Z,7Z,10Z,13Z,16Z,19Z)-OH(4)/22:3(10Z,13Z,16Z)); PC(22:6(5Z,7Z,10Z,13Z,16Z,19Z)-OH(4)/22:4(7Z,10Z,13Z,16Z)); PC(22:6(5Z,7Z,10Z,13Z,16Z,19Z)-OH(4)/22:5(4Z,7Z,10Z,13Z,16Z)); PC(22:6(5Z,7Z,10Z,13Z,16Z,19Z)-OH(4)/22:5(7Z,10Z,13Z,16Z,19Z)); PC(22:6(5Z,7Z,10Z,13Z,16Z,19Z)-OH(4)/22:6(4Z,7Z,10Z,13Z,16Z,19Z)); PC(22:6(5Z,7Z,10Z,13Z,16Z,19Z)-OH(4)/24:0); PC(22:6(5Z,7Z,10Z,13Z,16Z,19Z)-OH(4)/24:1(15Z)); PC(22:6(5Z,7Z,10Z,13Z,16Z,19Z)-OH(4)/2:0); PC(22:6(5Z,7Z,10Z,13Z,16Z,19Z)-OH(4)/DiMe(11,3)); PC(22:6(5Z,7Z,10Z,13Z,16Z,19Z)-OH(4)/DiMe(11,5)); PC(22:6(5Z,7Z,10Z,13Z,16Z,19Z)-OH(4)/DiMe(13,5)); PC(22:6(5Z,7Z,10Z,13Z,16Z,19Z)-OH(4)/DiMe(9,3)); PC(22:6(5Z,7Z,10Z,13Z,16Z,19Z)-OH(4)/DiMe(9,5)); PC(22:6(5Z,7Z,10Z,13Z,16Z,19Z)-OH(4)/P-16:0); PC(22:6(5Z,7Z,10Z,13Z,16Z,19Z)-OH(4)/P-18:0); PC(22:6(5Z,7Z,10Z,13Z,16Z,19Z)-OH(4)/P-18:1(11Z)); PC(22:6(5Z,7Z,10Z,13Z,16Z,19Z)-OH(4)/P-18:1(9Z)); PC(22:6(5Z,8E,10Z,13Z,15E,19Z)-2OH(7S, 17S)/14:0); PC(22:6(5Z,8E,10Z,13Z,15E,19Z)-2OH(7S, 17S)/14:1(9Z)); PC(22:6(5Z,8E,10Z,13Z,15E,19Z)-2OH(7S, 17S)/15:0); PC(22:6(5Z,8E,10Z,13Z,15E,19Z)-2OH(7S, 17S)/16:0); PC(22:6(5Z,8E,10Z,13Z,15E,19Z)-2OH(7S, 17S)/16:1(9Z)); PC(22:6(5Z,8E,10Z,13Z,15E,19Z)-2OH(7S, 17S)/17:0); PC(22:6(5Z,8E,10Z,13Z,15E,19Z)-2OH(7S, 17S)/18:0); PC(22:6(5Z,8E,10Z,13Z,15E,19Z)-2OH(7S, 17S)/18:1(11Z)); PC(22:6(5Z,8E,10Z,13Z,15E,19Z)-2OH(7S, 17S)/18:1(9Z)); PC(22:6(5Z,8E,10Z,13Z,15E,19Z)-2OH(7S, 17S)/18:2(9Z,12Z)); PC(22:6(5Z,8E,10Z,13Z,15E,19Z)-2OH(7S, 17S)/18:3(6Z,9Z,12Z)); PC(22:6(5Z,8E,10Z,13Z,15E,19Z)-2OH(7S, 17S)/18:3(9Z,12Z,15Z)); PC(22:6(5Z,8E,10Z,13Z,15E,19Z)-2OH(7S, 17S)/18:4(6Z,9Z,12Z,15Z)); PC(22:6(5Z,8E,10Z,13Z,15E,19Z)-2OH(7S, 17S)/20:0); PC(22:6(5Z,8E,10Z,13Z,15E,19Z)-2OH(7S, 17S)/20:1(11Z)); PC(22:6(5Z,8E,10Z,13Z,15E,19Z)-2OH(7S, 17S)/20:2(11Z,14Z)); PC(22:6(5Z,8E,10Z,13Z,15E,19Z)-2OH(7S, 17S)/20:3(5Z,8Z,11Z)); PC(22:6(5Z,8E,10Z,13Z,15E,19Z)-2OH(7S, 17S)/20:3(8Z,11Z,14Z)); PC(22:6(5Z,8E,10Z,13Z,15E,19Z)-2OH(7S, 17S)/20:4(5Z,8Z,11Z,14Z)); PC(22:6(5Z,8E,10Z,13Z,15E,19Z)-2OH(7S, 17S)/20:4(8Z,11Z,14Z,17Z)); PC(22:6(5Z,8E,10Z,13Z,15E,19Z)-2OH(7S, 17S)/20:5(5Z,8Z,11Z,14Z,17Z)); PC(22:6(5Z,8E,10Z,13Z,15E,19Z)-2OH(7S, 17S)/22:0); PC(22:6(5Z,8E,10Z,13Z,15E,19Z)-2OH(7S, 17S)/22:1(13Z)); PC(22:6(5Z,8E,10Z,13Z,15E,19Z)-2OH(7S, 17S)/22:2(13Z,16Z)); PC(22:6(5Z,8E,10Z,13Z,15E,19Z)-2OH(7S, 17S)/22:3(10Z,13Z,16Z)); PC(22:6(5Z,8E,10Z,13Z,15E,19Z)-2OH(7S, 17S)/22:4(7Z,10Z,13Z,16Z)); PC(22:6(5Z,8E,10Z,13Z,15E,19Z)-2OH(7S, 17S)/22:5(4Z,7Z,10Z,13Z,16Z)); PC(22:6(5Z,8E,10Z,13Z,15E,19Z)-2OH(7S, 17S)/22:5(7Z,10Z,13Z,16Z,19Z)); PC(22:6(5Z,8E,10Z,13Z,15E,19Z)-2OH(7S, 17S)/22:6(4Z,7Z,10Z,13Z,16Z,19Z)); PC(22:6(5Z,8E,10Z,13Z,15E,19Z)-2OH(7S, 17S)/24:0); PC(22:6(5Z,8E,10Z,13Z,15E,19Z)-2OH(7S, 17S)/24:1(15Z)); PC(22:6(5Z,8E,10Z,13Z,15E,19Z)-2OH(7S, 17S)/2:0); PC(22:6(5Z,8E,10Z,13Z,15E,19Z)-2OH(7S, 17S)/DiMe(11,3)); PC(22:6(5Z,8E,10Z,13Z,15E,19Z)-2OH(7S, 17S)/DiMe(11,5)); PC(22:6(5Z,8E,10Z,13Z,15E,19Z)-2OH(7S, 17S)/DiMe(13,5)); PC(22:6(5Z,8E,10Z,13Z,15E,19Z)-2OH(7S, 17S)/DiMe(9,3)); PC(22:6(5Z,8E,10Z,13Z,15E,19Z)-2OH(7S, 17S)/DiMe(9,5)); PC(22:6(5Z,8E,10Z,13Z,15E,19Z)-2OH(7S, 17S)/P-16:0); PC(22:6(5Z,8E,10Z,13Z,15E,19Z)-2OH(7S, 17S)/P-18:0); PC(22:6(5Z,8E,10Z,13Z,15E,19Z)-2OH(7S, 17S)/P-18:1(11Z)); PC(22:6(5Z,8E,10Z,13Z,15E,19Z)-2OH(7S, 17S)/P-18:1(9Z)); PC(24:0/18:1(12Z)-2OH(9,10)); PC(24:0/18:1(12Z)-O(9S,10R)); PC(24:0/18:1(9Z)-O(12,13)); PC(24:0/18:2(10E,12Z)+=O(9)); PC(24:0/18:2(9Z,11E)+=O(13)); PC(24:0/18:3(10,12,15)-OH(9)); PC(24:0/18:3(9,11,15)-OH(13)); PC(24:0/20:3(5Z,11Z,14Z)-O(8,9)); PC(24:0/20:3(5Z,8Z,11Z)-O(14R,15S)); PC(24:0/20:3(5Z,8Z,14Z)-O(11S,12R)); PC(24:0/20:3(6,8,11)-OH(5)); PC(24:0/20:3(8Z,11Z,14Z)-2OH(5,6)); PC(24:0/20:3(8Z,11Z,14Z)-O(5,6)); PC(24:0/20:4(5E,8Z,12Z,14Z)-OH(11R)); PC(24:0/20:4(5Z,7E,11Z,14Z)-OH(9)); PC(24:0/20:4(5Z,8Z,10E,14Z)-OH(12S)); PC(24:0/20:4(5Z,8Z,11Z,13E)+=O(15)); PC(24:0/20:4(5Z,8Z,11Z,13E)-OH(15S)); PC(24:0/20:4(5Z,8Z,11Z,14Z)-OH(16R)); PC(24:0/20:4(5Z,8Z,11Z,14Z)-OH(17)); PC(24:0/20:4(5Z,8Z,11Z,14Z)-OH(18R)); PC(24:0/20:4(5Z,8Z,11Z,14Z)-OH(19S)); PC(24:0/20:4(5Z,8Z,11Z,14Z)-OH(20)); PC(24:0/20:4(6E,8Z,11Z,13E)-2OH(5S,15S)); PC(24:0/20:4(6E,8Z,11Z,14Z)+=O(5)); PC(24:0/20:4(6E,8Z,11Z,14Z)-OH(5S)); PC(24:0/20:4(6Z,8E,10E,14Z)-2OH(5S,12R)); PC(24:0/20:4(7E,9E,11Z,13E)-3OH(5S,6R,15S)); PC(24:0/20:4(8Z,11Z,14Z,17Z)-2OH(5S,6R)); PC(24:0/20:5(5Z,8Z,10E,14Z,17Z)-OH(12)); PC(24:0/20:5(5Z,8Z,11Z,14Z,16E)-OH(18)); PC(24:0/20:5(5Z,8Z,11Z,14Z,16E)-OH(18R)); PC(24:0/20:5(6E,8Z,11Z,14Z,17Z)-OH(5)); PC(24:0/20:5(7Z,9Z,11E,13E,17Z)-3OH(5,6,15)); PC(24:0/22:5(4Z,7Z,10Z,13Z,19Z)-O(16,17)); PC(24:0/22:6(4Z,7Z,10Z,12E,16Z,19Z)-OH(14)); PC(24:0/22:6(4Z,7Z,10Z,13E,15E,19Z)-OH(17)); PC(24:0/22:6(4Z,7Z,11E,13Z,15E,19Z)-2OH(10S,17)); PC(24:0/22:6(4Z,8Z,10Z,13Z,16Z,19Z)-OH(7)); PC(24:0/22:6(5Z,7Z,10Z,13Z,16Z,19Z)-OH(4)); PC(24:0/22:6(5Z,8E,10Z,13Z,15E,19Z)-2OH(7S, 17S)); PC(24:0/5-iso PGF2VI); PC(24:0/6 keto-PGF1alpha); PC(24:0/LTE4); PC(24:0/PGD1); PC(24:0/PGD2); PC(24:0/PGE1); PC(24:0/PGE2); PC(24:0/PGF1alpha); PC(24:0/PGF2alpha); PC(24:0/PGJ2); PC(24:0/TXB2); PC(24:1(15Z)/18:1(12Z)-2OH(9,10)); PC(24:1(15Z)/18:1(12Z)-O(9S,10R)); PC(24:1(15Z)/18:1(9Z)-O(12,13)); PC(24:1(15Z)/18:2(10E,12Z)+=O(9)); PC(24:1(15Z)/18:2(9Z,11E)+=O(13)); PC(24:1(15Z)/18:3(10,12,15)-OH(9)); PC(24:1(15Z)/18:3(9,11,15)-OH(13)); PC(24:1(15Z)/20:3(5Z,11Z,14Z)-O(8,9)); PC(24:1(15Z)/20:3(5Z,8Z,11Z)-O(14R,15S)); PC(24:1(15Z)/20:3(5Z,8Z,14Z)-O(11S,12R)); PC(24:1(15Z)/20:3(6,8,11)-OH(5)); PC(24:1(15Z)/20:3(8Z,11Z,14Z)-2OH(5,6)); PC(24:1(15Z)/20:3(8Z,11Z,14Z)-O(5,6)); PC(24:1(15Z)/20:4(5E,8Z,12Z,14Z)-OH(11R)); PC(24:1(15Z)/20:4(5Z,7E,11Z,14Z)-OH(9)); PC(24:1(15Z)/20:4(5Z,8Z,10E,14Z)-OH(12S)); PC(24:1(15Z)/20:4(5Z,8Z,11Z,13E)+=O(15)); PC(24:1(15Z)/20:4(5Z,8Z,11Z,13E)-OH(15S)); PC(24:1(15Z)/20:4(5Z,8Z,11Z,14Z)-OH(16R)); PC(24:1(15Z)/20:4(5Z,8Z,11Z,14Z)-OH(17)); PC(24:1(15Z)/20:4(5Z,8Z,11Z,14Z)-OH(18R)); PC(24:1(15Z)/20:4(5Z,8Z,11Z,14Z)-OH(19S)); PC(24:1(15Z)/20:4(5Z,8Z,11Z,14Z)-OH(20)); PC(24:1(15Z)/20:4(6E,8Z,11Z,13E)-2OH(5S,15S)); PC(24:1(15Z)/20:4(6E,8Z,11Z,14Z)+=O(5)); PC(24:1(15Z)/20:4(6E,8Z,11Z,14Z)-OH(5S)); PC(24:1(15Z)/20:4(6Z,8E,10E,14Z)-2OH(5S,12R)); PC(24:1(15Z)/20:4(7E,9E,11Z,13E)-3OH(5S,6R,15S)); PC(24:1(15Z)/20:4(8Z,11Z,14Z,17Z)-2OH(5S,6R)); PC(24:1(15Z)/20:5(5Z,8Z,10E,14Z,17Z)-OH(12)); PC(24:1(15Z)/20:5(5Z,8Z,11Z,14Z,16E)-OH(18)); PC(24:1(15Z)/20:5(5Z,8Z,11Z,14Z,16E)-OH(18R)); PC(24:1(15Z)/20:5(6E,8Z,11Z,14Z,17Z)-OH(5)); PC(24:1(15Z)/20:5(7Z,9Z,11E,13E,17Z)-3OH(5,6,15)); PC(24:1(15Z)/22:5(4Z,7Z,10Z,13Z,19Z)-O(16,17)); PC(24:1(15Z)/22:6(4Z,7Z,10Z,12E,16Z,19Z)-OH(14)); PC(24:1(15Z)/22:6(4Z,7Z,10Z,13E,15E,19Z)-OH(17)); PC(24:1(15Z)/22:6(4Z,7Z,11E,13Z,15E,19Z)-2OH(10S,17)); PC(24:1(15Z)/22:6(4Z,8Z,10Z,13Z,16Z,19Z)-OH(7)); PC(24:1(15Z)/22:6(5Z,7Z,10Z,13Z,16Z,19Z)-OH(4)); PC(24:1(15Z)/22:6(5Z,8E,10Z,13Z,15E,19Z)-2OH(7S, 17S)); PC(24:1(15Z)/5-iso PGF2VI); PC(24:1(15Z)/6 keto-PGF1alpha); PC(24:1(15Z)/LTE4); PC(24:1(15Z)/PGD1); PC(24:1(15Z)/PGD2); PC(24:1(15Z)/PGE1); PC(24:1(15Z)/PGE2); PC(24:1(15Z)/PGF1alpha); PC(24:1(15Z)/PGF2alpha); PC(24:1(15Z)/PGJ2); PC(24:1(15Z)/TXB2); PC(2:0/18:1(12Z)-2OH(9,10)); PC(2:0/18:1(12Z)-O(9S,10R)); PC(2:0/18:1(9Z)-O(12,13)); PC(2:0/18:2(10E,12Z)+=O(9)); PC(2:0/18:2(9Z,11E)+=O(13)); PC(2:0/18:3(10,12,15)-OH(9)); PC(2:0/18:3(9,11,15)-OH(13)); PC(2:0/20:3(5Z,11Z,14Z)-O(8,9)); PC(2:0/20:3(5Z,8Z,11Z)-O(14R,15S)); PC(2:0/20:3(5Z,8Z,14Z)-O(11S,12R)); PC(2:0/20:3(6,8,11)-OH(5)); PC(2:0/20:3(8Z,11Z,14Z)-2OH(5,6)); PC(2:0/20:3(8Z,11Z,14Z)-O(5,6)); PC(2:0/20:4(5E,8Z,12Z,14Z)-OH(11R)); PC(2:0/20:4(5Z,7E,11Z,14Z)-OH(9)); PC(2:0/20:4(5Z,8Z,10E,14Z)-OH(12S)); PC(2:0/20:4(5Z,8Z,11Z,13E)+=O(15)); PC(2:0/20:4(5Z,8Z,11Z,13E)-OH(15S)); PC(2:0/20:4(5Z,8Z,11Z,14Z)-OH(16R)); PC(2:0/20:4(5Z,8Z,11Z,14Z)-OH(17)); PC(2:0/20:4(5Z,8Z,11Z,14Z)-OH(18R)); PC(2:0/20:4(5Z,8Z,11Z,14Z)-OH(19S)); PC(2:0/20:4(5Z,8Z,11Z,14Z)-OH(20)); PC(2:0/20:4(6E,8Z,11Z,13E)-2OH(5S,15S)); PC(2:0/20:4(6E,8Z,11Z,14Z)+=O(5)); PC(2:0/20:4(6E,8Z,11Z,14Z)-OH(5S)); PC(2:0/20:4(6Z,8E,10E,14Z)-2OH(5S,12R)); PC(2:0/20:4(7E,9E,11Z,13E)-3OH(5S,6R,15S)); PC(2:0/20:4(8Z,11Z,14Z,17Z)-2OH(5S,6R)); PC(2:0/20:5(5Z,8Z,10E,14Z,17Z)-OH(12)); PC(2:0/20:5(5Z,8Z,11Z,14Z,16E)-OH(18)); PC(2:0/20:5(5Z,8Z,11Z,14Z,16E)-OH(18R)); PC(2:0/20:5(6E,8Z,11Z,14Z,17Z)-OH(5)); PC(2:0/20:5(7Z,9Z,11E,13E,17Z)-3OH(5,6,15)); PC(2:0/22:5(4Z,7Z,10Z,13Z,19Z)-O(16,17)); PC(2:0/22:6(4Z,7Z,10Z,12E,16Z,19Z)-OH(14)); PC(2:0/22:6(4Z,7Z,10Z,13E,15E,19Z)-OH(17)); PC(2:0/22:6(4Z,7Z,11E,13Z,15E,19Z)-2OH(10S,17)); PC(2:0/22:6(4Z,8Z,10Z,13Z,16Z,19Z)-OH(7)); PC(2:0/22:6(5Z,7Z,10Z,13Z,16Z,19Z)-OH(4)); PC(2:0/22:6(5Z,8E,10Z,13Z,15E,19Z)-2OH(7S, 17S)); PC(2:0/5-iso PGF2VI); PC(2:0/6 keto-PGF1alpha); PC(2:0/LTE4); PC(2:0/PGD1); PC(2:0/PGD2); PC(2:0/PGE1); PC(2:0/PGE2); PC(2:0/PGF1alpha); PC(2:0/PGF2alpha); PC(2:0/PGJ2); PC(2:0/TXB2); PC(5-iso PGF2VI/14:0); PC(5-iso PGF2VI/14:1(9Z)); PC(5-iso PGF2VI/15:0); PC(5-iso PGF2VI/16:0); PC(5-iso PGF2VI/16:1(9Z)); PC(5-iso PGF2VI/17:0); PC(5-iso PGF2VI/18:0); PC(5-iso PGF2VI/18:1(11Z)); PC(5-iso PGF2VI/18:1(9Z)); PC(5-iso PGF2VI/18:2(9Z,12Z)); PC(5-iso PGF2VI/18:3(6Z,9Z,12Z)); PC(5-iso PGF2VI/18:3(9Z,12Z,15Z)); PC(5-iso PGF2VI/18:4(6Z,9Z,12Z,15Z)); PC(5-iso PGF2VI/20:0); PC(5-iso PGF2VI/20:1(11Z)); PC(5-iso PGF2VI/20:2(11Z,14Z)); PC(5-iso PGF2VI/20:3(5Z,8Z,11Z)); PC(5-iso PGF2VI/20:3(8Z,11Z,14Z)); PC(5-iso PGF2VI/20:4(5Z,8Z,11Z,14Z)); PC(5-iso PGF2VI/20:4(8Z,11Z,14Z,17Z)); PC(5-iso PGF2VI/20:5(5Z,8Z,11Z,14Z,17Z)); PC(5-iso PGF2VI/22:0); PC(5-iso PGF2VI/22:1(13Z)); PC(5-iso PGF2VI/22:2(13Z,16Z)); PC(5-iso PGF2VI/22:3(10Z,13Z,16Z)); PC(5-iso PGF2VI/22:4(7Z,10Z,13Z,16Z)); PC(5-iso PGF2VI/22:5(4Z,7Z,10Z,13Z,16Z)); PC(5-iso PGF2VI/22:5(7Z,10Z,13Z,16Z,19Z)); PC(5-iso PGF2VI/22:6(4Z,7Z,10Z,13Z,16Z,19Z)); PC(5-iso PGF2VI/24:0); PC(5-iso PGF2VI/24:1(15Z)); PC(5-iso PGF2VI/2:0); PC(5-iso PGF2VI/DiMe(11,3)); PC(5-iso PGF2VI/DiMe(11,5)); PC(5-iso PGF2VI/DiMe(13,5)); PC(5-iso PGF2VI/DiMe(9,3)); PC(5-iso PGF2VI/DiMe(9,5)); PC(5-iso PGF2VI/P-16:0); PC(5-iso PGF2VI/P-18:0); PC(5-iso PGF2VI/P-18:1(11Z)); PC(5-iso PGF2VI/P-18:1(9Z)); PC(6 keto-PGF1alpha/14:0); PC(6 keto-PGF1alpha/14:1(9Z)); PC(6 keto-PGF1alpha/15:0); PC(6 keto-PGF1alpha/16:0); PC(6 keto-PGF1alpha/16:1(9Z)); PC(6 keto-PGF1alpha/17:0); PC(6 keto-PGF1alpha/18:0); PC(6 keto-PGF1alpha/18:1(11Z)); PC(6 keto-PGF1alpha/18:1(9Z)); PC(6 keto-PGF1alpha/18:2(9Z,12Z)); PC(6 keto-PGF1alpha/18:3(6Z,9Z,12Z)); PC(6 keto-PGF1alpha/18:3(9Z,12Z,15Z)); PC(6 keto-PGF1alpha/18:4(6Z,9Z,12Z,15Z)); PC(6 keto-PGF1alpha/20:0); PC(6 keto-PGF1alpha/20:1(11Z)); PC(6 keto-PGF1alpha/20:2(11Z,14Z)); PC(6 keto-PGF1alpha/20:3(5Z,8Z,11Z)); PC(6 keto-PGF1alpha/20:3(8Z,11Z,14Z)); PC(6 keto-PGF1alpha/20:4(5Z,8Z,11Z,14Z)); PC(6 keto-PGF1alpha/20:4(8Z,11Z,14Z,17Z)); PC(6 keto-PGF1alpha/20:5(5Z,8Z,11Z,14Z,17Z)); PC(6 keto-PGF1alpha/22:0); PC(6 keto-PGF1alpha/22:1(13Z)); PC(6 keto-PGF1alpha/22:2(13Z,16Z)); PC(6 keto-PGF1alpha/22:3(10Z,13Z,16Z)); PC(6 keto-PGF1alpha/22:4(7Z,10Z,13Z,16Z)); PC(6 keto-PGF1alpha/22:5(4Z,7Z,10Z,13Z,16Z)); PC(6 keto-PGF1alpha/22:5(7Z,10Z,13Z,16Z,19Z)); PC(6 keto-PGF1alpha/22:6(4Z,7Z,10Z,13Z,16Z,19Z)); PC(6 keto-PGF1alpha/24:0); PC(6 keto-PGF1alpha/24:1(15Z)); PC(6 keto-PGF1alpha/2:0); PC(6 keto-PGF1alpha/DiMe(11,3)); PC(6 keto-PGF1alpha/DiMe(11,5)); PC(6 keto-PGF1alpha/DiMe(13,5)); PC(6 keto-PGF1alpha/DiMe(9,3)); PC(6 keto-PGF1alpha/DiMe(9,5)); PC(6 keto-PGF1alpha/P-16:0); PC(6 keto-PGF1alpha/P-18:0); PC(6 keto-PGF1alpha/P-18:1(11Z)); PC(6 keto-PGF1alpha/P-18:1(9Z)); PC(6:2(3E,5E)/14:2(11E,13E)); PC(DiMe(11,3)/18:1(12Z)-2OH(9,10)); PC(DiMe(11,3)/18:1(12Z)-O(9S,10R)); PC(DiMe(11,3)/18:1(9Z)-O(12,13)); PC(DiMe(11,3)/18:2(10E,12Z)+=O(9)); PC(DiMe(11,3)/18:2(9Z,11E)+=O(13)); PC(DiMe(11,3)/18:3(10,12,15)-OH(9)); PC(DiMe(11,3)/18:3(9,11,15)-OH(13))

Protein: Group XIIB secretory phospholipase A2-like protein (gene PLA2G12B, UniProt Q9BX93, HMDBP00062); also called GXIIB, GXIII sPLA2-like, Group XIII secretory phospholipase A2-like protein, sPLA2-GXIIB (part 9 of 10)